B_obeum (behzadk/ParaGEM): Cofactor and Prosthetic Group Biosynthesis
Organism: an organism or community that the file does not name
93 reactions and 73 genes.
The model file names no subsystems; reactions are grouped by the subsystem or pathway that their identifiers have in BiGG, VMH, KEGG or MetaCyc, so a group may be only a fragment of its pathway.

1. 4-amino-4-deoxychorismate synthase, EC 2.6.1.85
   Chorismate + L-Glutamine => 4-amino-4-deoxychorismate + L-Glutamate  (cytosol)
   Genes: EDM88077_1 and EDM88079_1

2. 4-aminobenzoate synthase, EC 4.1.3.38
   4-amino-4-deoxychorismate => 4-Aminobenzoate + H+ + Pyruvate  (cytosol)
   Genes: EDM88080_1

3. 1-deoxy-D-xylulose 5-phosphate synthase, EC 2.2.1.7
   Glyceraldehyde 3-phosphate + H+ + Pyruvate => CO2 + 1-deoxy-D-xylulose 5-phosphate  (cytosol)
   Genes: EDM87342_1 or EDM88732_1

4. 1-deoxy-D-xylulose reductoisomerase, EC 1.1.1.267
   1-deoxy-D-xylulose 5-phosphate + H+ + NADPH => 2-C-methyl-D-erythritol 4-phosphate + NADP+  (cytosol)
   Genes: EDM86683_1

5. 2-C-methyl-D-erythritol 4-phosphate cytidylyltransferase, EC 2.7.7.60
   2-C-methyl-D-erythritol 4-phosphate + CTP + H+ => 4-(cytidine 5'-diphospho)-2-C-methyl-D-erythritol + Diphosphate  (cytosol)
   Genes: EDM85719_1 or EDM86236_1

6. 4-(cytidine 5'-diphospho)-2-C-methyl-D-erythritol kinase, EC 2.7.1.148
   4-(cytidine 5'-diphospho)-2-C-methyl-D-erythritol + ATP => 2-phospho-4-(cytidine 5'-diphospho)-2-C-methyl-D-erythritol + ADP + H+  (cytosol)
   Genes: EDM87447_1

7. 2-C-methyl-D-erythritol 2,4-cyclodiphosphate synthase, EC 4.6.1.12
   2-phospho-4-(cytidine 5'-diphospho)-2-C-methyl-D-erythritol => 2-C-methyl-D-erythritol 2,4-cyclodiphosphate + CMP  (cytosol)
   Genes: EDM85743_1

8. 2C-methyl-D-erythritol 2,4 cyclodiphosphate dehydratase
   2-C-methyl-D-erythritol 2,4-cyclodiphosphate + NADH => 1-hydroxy-2-methyl-2-(E)-butenyl 4-diphosphate + H2O + NAD+  (cytosol)
   Genes: EDM87912_1

9. 1-hydroxy-2-methyl-2-(E)-butenyl 4-diphosphate reductase (dmpp), EC 1.17.1.2
   H+ + 1-hydroxy-2-methyl-2-(E)-butenyl 4-diphosphate + NADH => Dimethylallyl diphosphate + H2O + NAD+  (cytosol)
   Genes: EDM88289_1 or EDM88290_1

10. Dimethylallyltranstransferase, EC 2.5.1.1
   Dimethylallyl diphosphate + Isopentenyl diphosphate => Geranyl diphosphate + Diphosphate  (cytosol)
   Genes: EDM88734_1

11. Geranyltranstransferase, EC 2.5.1.10
   Geranyl diphosphate + Isopentenyl diphosphate => Farnesyl diphosphate + Diphosphate  (cytosol)
   Genes: EDM88734_1

12. Octaprenyl pyrophosphate synthase, EC 2.5.1.90
   Farnesyl diphosphate + 5 Isopentenyl diphosphate => All-trans-Octaprenyl diphosphate + 5 Diphosphate  (cytosol)

13. 1,4-dihydroxy-2-naphthoate octaprenyltransferase
   1,4-Dihydroxy-2-naphthoate + All-trans-Octaprenyl diphosphate => 2-Demethylmenaquinone 8 + CO2 + H+ + Diphosphate  (cytosol)

14. S-adenosylmethione:2-demethylmenaquinone methyltransferase
   2-Demethylmenaquinone 8 + S-Adenosyl-L-methionine => S-Adenosyl-L-homocysteine + H+ + Menaquinone 8  (cytosol)
   Genes: EDM87740_1

15. L-aspartate oxidase
   L-Aspartate + Menaquinone 8 => H+ + Iminoaspartate + Menaquinol 8  (cytosol)

16. Quinolinate synthase, EC 2.5.1.72
   Dihydroxyacetone phosphate + Iminoaspartate => 2 H2O + Phosphate + Quinolinate  (cytosol)
   Genes: EDM85393_1

17. Nicotinate-nucleotide diphosphorylase (carboxylating), EC 2.4.2.19
   2 H+ + 5-Phospho-alpha-D-ribose 1-diphosphate + Quinolinate => CO2 + Nicotinate D-ribonucleotide + Diphosphate  (cytosol)
   Genes: EDM85395_1

18. Undecaprenyl diphosphate synthase, EC 2.5.1, 2.5.1.31, 2.5.1.
   Farnesyl diphosphate + 8 Isopentenyl diphosphate => 8 Diphosphate + Undecaprenyl diphosphate  (cytosol)
   Genes: EDM86681_1

19. Isopentenyl-diphosphate D-isomerase, EC 5.3.3.2
   Isopentenyl diphosphate <=> Dimethylallyl diphosphate  (cytosol)
   Genes: EDM86366_1 or EDM88676_1

20. 1-hydroxy-2-methyl-2-(E)-butenyl 4-diphosphate reductase (ipdp), EC 1.17.1.2
   H+ + 1-hydroxy-2-methyl-2-(E)-butenyl 4-diphosphate + NADH => H2O + Isopentenyl diphosphate + NAD+  (cytosol)
   Genes: EDM88289_1 or EDM88290_1

21. Thiazole phosphate synthesis
   ATP + L-Cysteine + 1-deoxy-D-xylulose 5-phosphate + L-Tyrosine => 4-Methyl-5-(2-phosphoethyl)-thiazole + L-Alanine + AMP + CO2 + H+ + H2O + Diphosphate + 4-Hydroxy-benzyl alcohol  (cytosol)
   Genes: EDM89073_1 or (EDM86298_1 and EDM87052_1)

22. Thiamine-phosphate diphosphorylase, EC 2.5.1.3
   2-Methyl-4-amino-5-hydroxymethylpyrimidine diphosphate + 4-Methyl-5-(2-phosphoethyl)-thiazole + H+ => Diphosphate + Thiamin monophosphate  (cytosol)
   Genes: EDM89071_1 or EDM89090_1

23. Thiamine-phosphate kinase, EC 2.7.4.16
   ATP + Thiamin monophosphate => ADP + Thiamine diphosphate  (cytosol)

24. Alanine transaminase
   L-Alanine + Pyridoxal 5'-phosphate => Pyridoxamine 5'-phosphate + Pyruvate  (cytosol)

25. Hypothetical enyme, EC 3.1.3.74
   H2O + Pyridoxamine 5'-phosphate => Phosphate + Pyridoxamine  (cytosol)

26. Thiazole phosphate synthesis
   ATP + Dehydroglycine + 1-deoxy-D-xylulose 5-phosphate + H+ + IscS with bound sulfur + NADPH => 4-Methyl-5-(2-phosphoethyl)-thiazole + AMP + CO2 + 2 H2O + IscS sulfur acceptor protein + NADP+ + Diphosphate  (cytosol)

27. ISC Cysteine desulfuration
   L-Cysteine + IscS sulfur acceptor protein => L-Alanine + IscS with bound sulfur  (cytosol)
   Genes: EDM86297_1 or EDM88714_1

28. ISC [2Fe-2S] regeneration
   [2Fe-1S] desulfurated iron-sulfur cluster + IscS with bound sulfur + IscU scaffold protein => 4 H+ + IscS sulfur acceptor protein + IscU with bound [2Fe-2S] cluster  (cytosol)
   Genes: (EDM86297_1 and EDM88713_1) or (EDM88713_1 and EDM88714_1)

29. ISC [2Fe-2S] Transfer
   4 H+ + IscU with bound [2Fe-2S] cluster => [2Fe-2S] iron-sulfur cluster + IscU scaffold protein  (cytosol)
   Genes: (EDM86297_1 and EDM88713_1) or (EDM88713_1 and EDM88714_1)

30. Biotin synthase
   [2Fe-2S] iron-sulfur cluster + S-Adenosyl-L-methionine + Dethiobiotin => [2Fe-1S] desulfurated iron-sulfur cluster + Biotin + 5'-Deoxyadenosine + H+ + L-Methionine  (cytosol)
   Genes: EDM86794_1

31. Biotin synthase, EC 2.8.1.6
   Dethiobiotin + 2 Sulfur <=> Biotin + Hydrogen sulfide  (cytosol)
   Genes: EDM86621_1

32. 5'-deoxyadenosine nuclosidase
   5'-Deoxyadenosine + H2O => 5'-deoxyribose + Adenine  (cytosol)

33. Dihydrofolate synthase, EC 6.3.2.17
   ATP + Dihydropteroate + L-Glutamate => ADP + 7,8-Dihydrofolate + H+ + Phosphate  (cytosol)
   Genes: EDM86142_1

34. Dihydrofolate reductase, EC 1.5.1.3
   7,8-Dihydrofolate + H+ + NADPH <=> NADP+ + 5,6,7,8-Tetrahydrofolate  (cytosol)
   Genes: EDM87907_1

35. Glutamyl-tRNA synthetase, EC 6.1.1.24
   ATP + L-Glutamate + TRNA (Glu) => AMP + L-Glutamyl-tRNA(Glu) + Diphosphate  (cytosol)
   Genes: EDM88750_1

36. Glutamyl-tRNA reductase, EC 1.2.1.70
   L-Glutamyl-tRNA(Glu) + H+ + NADPH => L-Glutamate 1-semialdehyde + NADP+ + TRNA (Glu)  (cytosol)
   Genes: EDM85344_1 or EDM85409_1

37. Glutamate-1-semialdehyde aminotransferase, EC 5.4.3.8
   L-Glutamate 1-semialdehyde <=> 5-Amino-4-oxopentanoate  (cytosol)
   Genes: EDM85414_1

38. Porphobilinogen synthase, EC 4.2.1.24
   2 5-Amino-4-oxopentanoate => H+ + 2 H2O + Porphobilinogen  (cytosol)
   Genes: EDM85413_1

39. Hydroxymethylbilane synthase, EC 4.3.1.8
   H2O + 4 Porphobilinogen => Hydroxymethylbilane + 4 Ammonium  (cytosol)
   Genes: EDM85411_1

40. Uroporphyrinogen-III synthase, EC 4.2.1.75
   Hydroxymethylbilane => H2O + Uroporphyrinogen III  (cytosol)
   Genes: EDM85412_1

41. Uroporphyrinogen methyltransferase, EC 2.1.1.107
   2 S-Adenosyl-L-methionine + Uroporphyrinogen III => 2 S-Adenosyl-L-homocysteine + Dihydrosirohydrochlorin + H+  (cytosol)
   Genes: EDM85412_1

42. Sirohydrochlorin dehydrogenase (NAD), EC 1.3.1.76
   Dihydrosirohydrochlorin + NAD+ => H+ + NADH + Sirohydrochlorin  (cytosol)
   Genes: EDM85410_1

43. Sirohydrochlorin ferrochelatase, EC 4.99.1.4
   Fe2+ + Sirohydrochlorin => 3 H+ + Siroheme  (cytosol)
   Genes: EDM85410_1

44. Uroporphyrinogen decarboxylase (uroporphyrinogen III), EC 4.1.1.37
   4 H+ + Uroporphyrinogen III => 4 CO2 + Coproporphyrinogen III  (cytosol)

45. Coproporphyrinogen oxidase (O2 required), EC 1.3.3.3
   Coproporphyrinogen III + 2 H+ + O2 => 2 CO2 + 2 H2O + Protoporphyrinogen IX  (cytosol)
   Genes: EDM88423_1

46. Protoporphyrinogen oxidase (aerobic), EC 1.3.3.4
   1.5 O2 + Protoporphyrinogen IX => 3 H2O + Protoporphyrin  (cytosol)
   Genes: EDM89159_1

47. Ferrochelatase, EC 4.99.1.1
   Fe2+ + Protoporphyrin => 2 H+ + Protoheme  (cytosol)

48. Oxygen Independent coproporphyrinogen-III oxidase, EC 1.3.99.22
   2 S-Adenosyl-L-methionine + Coproporphyrinogen III => 2 CO2 + 2 5'-Deoxyadenosine + 2 L-Methionine + Protoporphyrinogen IX  (cytosol)
   Genes: EDM87935_1

49. O-Phospho-4-hydroxy-L-threonine:2-oxoglutarate aminotransferase, EC 2.6.1.52
   L-Glutamate + 2-Oxo-3-hydroxy-4-phosphobutanoate <=> 2-Oxoglutarate + O-Phospho-4-hydroxy-L-threonine  (cytosol)
   Genes: EDM86719_1

50. 4-Hydroxy-L-threonine synthase, EC 4.2.3.1
   H2O + O-Phospho-4-hydroxy-L-threonine => 4-Hydroxy-L-threonine + Phosphate  (cytosol)
   Genes: EDM86007_1

51. 4-amino-2-methyl-5-phosphomethylpyrimidine synthetase
   5-amino-1-(5-phospho-D-ribosyl)imidazole + H2O + NAD+ => 4-Amino-2-methyl-5-phosphomethylpyrimidine + 2 Formate + 3 H+ + NADH  (cytosol)
   Genes: EDM89091_1

52. Phosphomethylpyrimidine kinase, EC 2.7.4.7
   4-Amino-2-methyl-5-phosphomethylpyrimidine + ATP => 2-Methyl-4-amino-5-hydroxymethylpyrimidine diphosphate + ADP  (cytosol)
   Genes: EDM86785_1

53. Biotin synthase, EC 2.8.1.6
   S-Adenosyl-L-methionine + Dethiobiotin + Sulfur => Biotin + 5'-Deoxyadenosine + H+ + L-Methionine  (cytosol)
   Genes: EDM86794_1

54. 3,4-Dihydroxy-2-butanone-4-phosphate synthase, EC 4.1.99.12
   D-Ribulose 5-phosphate => 3,4-dihydroxy-2-butanone 4-phosphate + Formate + H+  (cytosol)
   Genes: EDM87333_1

55. Riboflavin synthase, EC 2.5.1.78
   4-(1-D-Ribitylamino)-5-aminouracil + 3,4-dihydroxy-2-butanone 4-phosphate => 6,7-Dimethyl-8-(1-D-ribityl)lumazine + 2 H2O + Phosphate  (cytosol)
   Genes: EDM87334_1 or (EDM87332_1 and EDM87334_1)

56. Riboflavin synthase, EC 2.5.1.9
   2 6,7-Dimethyl-8-(1-D-ribityl)lumazine => 4-(1-D-Ribitylamino)-5-aminouracil + Riboflavin  (cytosol)
   Genes: EDM87334_1 or (EDM87332_1 and EDM87334_1)

57. Riboflavin kinase, EC 2.7.1.26
   ATP + Riboflavin => ADP + FMN + H+  (cytosol)
   Genes: EDM86025_1

58. FMN adenylyltransferase, EC 2.7.7.2
   ATP + FMN + H+ => FAD + Diphosphate  (cytosol)
   Genes: EDM86025_1

59. FMN reductase, EC 1.5.1.42
   FMN + H+ + NADH => Reduced FMN + NAD+  (cytosol)
   Genes: EDM89127_1

60. Erythrose 4-phosphate dehydrogenase, EC 1.2.1.72
   D-Erythrose 4-phosphate + H2O + NAD+ <=> 4-Phospho-D-erythronate + 2 H+ + NADH  (cytosol)

61. Erythronate 4-phosphate (4per) dehydrogenase, EC 1.1.1.290
   4-Phospho-D-erythronate + NAD+ <=> H+ + NADH + 2-Oxo-3-hydroxy-4-phosphobutanoate  (cytosol)

62. GDP diphosphokinase, EC 2.7.6.5
   ATP + GDP => AMP + H+ + Guanosine 3',5'-bis(diphosphate)  (cytosol)
   Genes: EDM88009_1

63. Guanosine-3',5'-bis(diphosphate) 3'-diphosphatase, EC 3.1.7.2
   H2O + Guanosine 3',5'-bis(diphosphate) => GDP + Diphosphate  (cytosol)
   Genes: EDM86542_1 or EDM88009_1

64. GTP cyclohydrolase I, EC 3.5.4.16
   GTP + H2O => 2-Amino-4-hydroxy-6-(erythro-1,2,3-trihydroxypropyl)dihydropteridine triphosphate + Formate + H+  (cytosol)
   Genes: EDM88076_1

65. Dihydroneopterin triphosphate pyrophosphatase, EC 3.6.1.67
   2-Amino-4-hydroxy-6-(erythro-1,2,3-trihydroxypropyl)dihydropteridine triphosphate + H2O => Dihydroneopterin monophosphate + H+ + Diphosphate  (cytosol)
   Genes: EDM85405_1

66. Dihydroneopterin monophosphate dephosphorylase, EC 3.6.1.-
   Dihydroneopterin monophosphate + H2O => Dihydroneopterin + Phosphate  (cytosol)
   Genes: EDM85405_1

67. GTP cyclohydrolase II (25drapp), EC 3.5.4.25
   GTP + 3 H2O => 2,5-Diamino-6-(ribosylamino)-4-(3H)-pyrimidinone 5'-phosphate + Formate + 2 H+ + Diphosphate  (cytosol)
   Genes: EDM87333_1

68. Diaminohydroxyphosphoribosylaminopryrimidine deaminase (25drapp), EC 3.5.4.26
   2,5-Diamino-6-(ribosylamino)-4-(3H)-pyrimidinone 5'-phosphate + H+ + H2O => 5-Amino-6-(5'-phosphoribosylamino)uracil + Ammonium  (cytosol)

69. 5-amino-6-(5-phosphoribosylamino)uracil reductase, EC 1.1.1.193
   5-Amino-6-(5'-phosphoribosylamino)uracil + H+ + NADPH => 5-Amino-6-(5'-phosphoribitylamino)uracil + NADP+  (cytosol)
   Genes: EDM87331_1

70. Pyrimidine phosphatase, EC 3.1.3.-
   5-Amino-6-(5'-phosphoribitylamino)uracil + H2O => 4-(1-D-Ribitylamino)-5-aminouracil + Phosphate  (cytosol)

71. GTP diphosphokinase, EC 2.7.6.5
   ATP + GTP => AMP + Guanosine 3'-diphosphate 5'-triphosphate + H+  (cytosol)
   Genes: EDM88333_1 or EDM88425_1

72. Guanosine 3'-diphosphate 5'-triphosphate 3'-diphosphatase, EC 3.1.7.2
   Guanosine 3'-diphosphate 5'-triphosphate + H2O => GTP + Diphosphate  (cytosol)
   Genes: EDM86542_1 or EDM88009_1

73. Hydroxymethylpyrimidine kinase (ATP), EC 2.7.1.49
   4-Amino-5-hydroxymethyl-2-methylpyrimidine + ATP => 4-Amino-2-methyl-5-phosphomethylpyrimidine + ADP + H+  (cytosol)

74. 3-methyl-2-oxobutanoate hydroxymethyltransferase, EC 2.1.2.11
   3-Methyl-2-oxobutanoate + H2O + 5,10-Methylenetetrahydrofolate => 2-Dehydropantoate + 5,6,7,8-Tetrahydrofolate  (cytosol)

75. 2-dehydropantoate 2-reductase, EC 1.1.1.169
   2-Dehydropantoate + H+ + NADPH => NADP+ + (R)-Pantoate  (cytosol)
   Genes: EDM85606_1 or EDM87243_1 or EDM87817_1

76. Pantothenate synthase, EC 6.3.2.1
   Beta-Alanine + ATP + (R)-Pantoate => AMP + H+ + (R)-Pantothenate + Diphosphate  (cytosol)

77. Pantothenate kinase, EC 2.7.1.33
   ATP + (R)-Pantothenate => D-4'-Phosphopantothenate + ADP + H+  (cytosol)
   Genes: EDM86631_1

78. Phosphopantothenate-cysteine ligase, EC 6.3.2.5
   D-4'-Phosphopantothenate + CTP + L-Cysteine => N-((R)-4-Phosphopantothenoyl)-L-cysteine + CMP + H+ + Diphosphate  (cytosol)
   Genes: EDM86628_1

79. Phosphopantothenoylcysteine decarboxylase, EC 4.1.1.36
   N-((R)-4-Phosphopantothenoyl)-L-cysteine + H+ => CO2 + Pantetheine 4'-phosphate  (cytosol)
   Genes: EDM86628_1

80. Pantetheine-phosphate adenylyltransferase, EC 2.7.7.3
   ATP + H+ + Pantetheine 4'-phosphate => Dephospho-CoA + Diphosphate  (cytosol)
   Genes: EDM88326_1

81. Dephospho-CoA kinase, EC 2.7.1.24
   ATP + Dephospho-CoA => ADP + CoA + H+  (cytosol)
   Genes: EDM85425_1

82. NAD diphosphatase, EC 3.6.1.9
   H2O + NAD+ => AMP + 2 H+ + NMN  (cytosol)
   Genes: EDM85261_1 or EDM88980_1

83. Nicotinamide-nucleotide adenylyltransferase, EC 2.7.7.18
   ATP + H+ + NMN => NAD+ + Diphosphate  (cytosol)
   Genes: EDM87508_1

84. NAD kinase, EC 2.7.1.23
   ATP + NAD+ => ADP + H+ + NADP+  (cytosol)
   Genes: EDM88730_1

85. NAD nucleosidase, EC 3.5.1.-
   H2O + NAD+ => ADPribose + H+ + Nicotinamide  (cytosol)

86. Nicotinamidase, EC 3.5.1.19
   H2O + Nicotinamide => Nicotinate + Ammonium  (cytosol)
   Genes: EDM85855_1

87. NAD synthase (nh3), EC 6.3.1.5
   ATP + Deamino-NAD+ + Ammonium => AMP + H+ + NAD+ + Diphosphate  (cytosol)
   Genes: EDM86127_1

88. Naphthoate synthase, EC 4.1.3.36
   O-Succinylbenzoyl-CoA => CoA + 1,4-Dihydroxy-2-naphthoate  (cytosol)

89. Ribosylnicotinamide kinase, EC 2.7.1.22
   ATP + N Ribosylnicotinamide C11H15N2O5 => ADP + H+ + NMN  (cytosol)

90. Tyrosine lyase, EC 4.1.99.19
   S-Adenosyl-L-methionine + NADPH + L-Tyrosine => P-Cresol + 5'-Deoxyadenosine + Dehydroglycine + H+ + L-Methionine + NADP+  (cytosol)
   Genes: EDM89073_1

91. Chorismate pyruvate lyase, EC 4.1.3.40
   Chorismate => 4-Hydroxybenzoate + Pyruvate  (cytosol)

92. Pyridoxal kinase, EC 2.7.1.35
   ATP + Pyridoxal => ADP + H+ + Pyridoxal 5'-phosphate  (cytosol)

93. Pyridoxal 5-phosphate phosphatase, EC 3.1.3.74
   H2O + Pyridoxal 5'-phosphate => Phosphate + Pyridoxal  (cytosol)
   Genes: EDM89065_1

Genes: EDM86007_1, EDM88080_1, EDM88077_1, EDM88079_1, EDM87740_1, EDM89091_1, EDM87331_1, EDM86621_1, EDM86794_1, EDM87447_1, EDM88423_1, EDM87935_1, EDM87333_1, EDM87907_1, EDM86142_1, EDM88734_1, EDM88289_1, EDM88290_1, EDM85405_1, EDM85425_1, EDM85606_1, EDM87243_1, EDM87817_1, EDM86683_1, EDM87342_1, EDM88732_1, EDM86025_1, EDM89127_1, EDM85414_1, EDM88009_1, EDM86542_1, EDM85344_1, EDM85409_1, EDM88750_1, EDM88076_1, EDM88333_1, EDM88425_1, EDM85411_1, EDM86297_1, EDM88713_1, EDM88714_1, EDM86366_1, EDM88676_1, EDM87912_1, EDM85743_1, EDM85719_1, EDM86236_1, EDM85261_1, EDM88980_1, EDM88730_1, EDM86127_1, EDM87508_1, EDM85855_1, EDM85395_1, EDM86719_1, EDM86785_1, EDM86631_1, EDM85413_1, EDM86628_1, EDM89159_1, EDM88326_1, EDM89065_1, EDM85393_1, EDM87334_1, EDM87332_1, EDM85410_1, EDM89073_1, EDM86298_1, EDM87052_1, EDM89071_1, EDM89090_1, EDM86681_1, EDM85412_1